One subsystem of Automatically generated from KEGG database (eljungqvist/eciGEL), a genome-scale metabolic model of an organism or community that the file does not name: 4 reactions and 2 genes.

1. ATP:L-aspartate 4-phosphotransferase, EC 2.7.2.4
   ATP + L-Aspartate -> ADP + 4-Phospho-L-aspartate  (cytosol)
   Genes: IB49_16615
   Note: Included by getKEGGModelForOrganism (using HMMs)

2. ATP:L-aspartate 4-phosphotransferase (reversible), EC 2.7.2.4
   ADP + 4-Phospho-L-aspartate -> ATP + L-Aspartate  (cytosol)
   Genes: IB49_16615
   Note: Included by getKEGGModelForOrganism (using HMMs)

3. ATP:L-aspartate 4-phosphotransferase, EC 2.7.2.4
   ATP + L-Aspartate -> ADP + 4-Phospho-L-aspartate  (cytosol)
   Genes: IB49_08370
   Note: Included by getKEGGModelForOrganism (using HMMs)

4. ATP:L-aspartate 4-phosphotransferase (reversible), EC 2.7.2.4
   ADP + 4-Phospho-L-aspartate -> ATP + L-Aspartate  (cytosol)
   Genes: IB49_08370
   Note: Included by getKEGGModelForOrganism (using HMMs)

Genes: IB49_16615, IB49_08370

Subsystem: Glycine, serine and threonine metabolism, Monobactam biosynthesis, Cysteine and methionine metabolism, Lysine biosynthesis